Linoleic acid metabolism in Neisseria meningitidis serogroup B (strain NZ-05/33)
Subsystem of Path2Models BMID000000142612, a genome-scale metabolic model of Neisseria meningitidis serogroup B (strain NZ-05/33). It holds 1 reaction and 1 gene.
The model assigns no subsystems; reactions are grouped by the KEGG pathway of their KEGG reaction, so a group may be only a fragment of its pathway. Arrows are two-way because the pipeline did not curate directions.

1. Phosphatidylcholine 2-acylhydrolase (MNXR48787_i), EC 3.1.1.4
   linoleate + 1-acylglycerophosphocholine <=> a 1,2-diacyl-sn-glycero-3-phosphocholine + H2O  (intracellular)
   Genes: NMBNZ0533_1787
   KEGG R07064